Pyruvate metabolism in an organism or community that the file does not name
Subsystem of marinum_protein (tomstoten/bionetwork_project), a genome-scale metabolic model of an organism or community that the file does not name. It holds 4 reactions and 4 genes.
The model file names no subsystems; reactions are grouped by the subsystem or pathway that their identifiers have in BiGG, VMH, KEGG or MetaCyc, so a group may be only a fragment of its pathway.
Gene identifiers with a prefix, such as chih:GWR21_08520, appear to be sequence matches in KEGG and can belong to other species.

1. Glyoxalase Ii, EC 3.1.2.6
   (R)-S-Lactoylglutathione + H2O ⇌ GSH + H+ + D-Lactate  (cytosol)
   Genes: chih:GWR21_08520

2. D-Lactate Dehydrogenase, EC 1.1.1.28
   D-Lactate + NAD ⇌ Pyruvate + NADH + H+  (cytosol)
   Genes: ebm:SG0102_13240 or mcd:MCRO_0586

3. NTP:pyruvate O2-phosphotransferase, EC 2.7.1.40
   NTP + Pyruvate ⇌ NDP + Phosphoenolpyruvate + H+  (cytosol)
   Genes: mfr:MFE_01660

4. (S)-Malate:Nad+ Oxidoreductase (Decarboxylating), EC 1.1.1.38, 1.1.1.39
   L-Malate + NAD ⇌ NADH + CO2 + Pyruvate  (cytosol)

Genes: ebm:SG0102_13240, mcd:MCRO_0586, mfr:MFE_01660, chih:GWR21_08520